Primary bile acid biosynthesis in Lentilactobacillus parabuchneri
Subsystem of Lactobacillus parabuchneri strain IPLA 11117 (Tjmoutinho/Lactobacillus), a genome-scale metabolic model of Lentilactobacillus parabuchneri. It holds 8 reactions and 7 genes.
The model file names no subsystems; reactions are grouped by the subsystem or pathway that their identifiers have in BiGG, VMH, KEGG or MetaCyc, so a group may be only a fragment of its pathway.

reaction | equation | compartment | EC | gene rule | PMID
chenodeoxycholoyltaurine amidohydrolase | H2O + Taurochenodeoxycholate <-> Taurine + Chenodiol | cytosol | 3.5.1.24, 3.5.1.74 | 152331_._15_._peg_._456 or 152331_._15_._peg_._658 | -
Taurocholate amidohydrolase | H2O + Taurocholate <-> Taurine + Cholate | cytosol | 3.5.1.24 | 152331_._15_._peg_._456 or 152331_._15_._peg_._658 | -
Glycocholate amidohydrolase | H2O + Glycocholate <-> Glycine + Cholate | cytosol | 3.5.1.24 | 152331_._15_._peg_._456 or 152331_._15_._peg_._658 | -
Glycochenodeoxycholate amidohydrolase | H2O + Glycochenodeoxycholate <-> Glycine + Chenodiol | cytosol | 3.5.1.24 | 152331_._15_._peg_._456 or 152331_._15_._peg_._658 | -
3alpha,7alpha,12alpha-trihydroxy-5beta-cholanoyl-CoA:propanoyl-CoA C-acyltransferase | Propionyl-CoA + Choloyl-CoA <-> CoA + 3alpha,7alpha,12alpha-Trihydroxy-5beta-24-oxocholestanoyl-CoA | cytosol | 2.3.1.176 | 152331_._15_._peg_._2694 or 152331_._15_._peg_._771 | -
3alpha,7alpha,12alpha,24-tetrahydroxy-5beta-cholestanoyl-CoA:NAD+ oxidoreductase | NAD + 3alpha,7alpha,12alpha,24-Tetrahydroxy-5beta-cholestanoyl-CoA <-> NADH + H+ + 3alpha,7alpha,12alpha-Trihydroxy-5beta-24-oxocholestanoyl-CoA | cytosol | 1.1.1.35 | 152331_._15_._peg_._2231 or 152331_._15_._peg_._2360 or 152331_._15_._peg_._38 | -
3alpha,7alpha,24-trihydroxy-5beta-cholestanoyl-CoA:NAD+ oxidoreductase | NAD + 3alpha,7alpha,24-Trihydroxy-5beta-cholestanoyl-CoA <-> NADH + H+ + 3alpha,7alpha-Dihydroxy-5beta-24-oxocholestanoyl-CoA | cytosol | 1.1.1.35 | 152331_._15_._peg_._2231 or 152331_._15_._peg_._2360 or 152331_._15_._peg_._38 | -
Propanoyl-CoA:acetyl-CoA C-acyltransferase | Propionyl-CoA + Chenodeoxycholoyl-CoA <-> CoA + 3alpha,7alpha-Dihydroxy-5beta-24-oxocholestanoyl-CoA | cytosol | 2.3.1.176 | 152331_._15_._peg_._2694 or 152331_._15_._peg_._771 | -